Path2Models BMID000000141974: Toluene degradation
Organism: Tolumonas auensis (strain DSM 9187 / TA4)
3 reactions and 2 genes.
The model assigns no subsystems; reactions are grouped by the KEGG pathway of their KEGG reaction, so a group may be only a fragment of its pathway. Arrows are two-way because the pipeline did not curate directions.

1. dienelactone hydrolase (MNXR58015_i), EC 3.1.1.45
   H2O + 3-Chloro-2-methyldienelactone <=> H(+) + 3-chloro-2-methyl-maleylacetate  (intracellular)
   Genes: Tola_1754

2. dienelactone hydrolase (MNXR10797_i), EC 3.1.1.-, 3.1.1.45
   H2O + 2-chloro-5-methyl-dienelactone <=> H(+) + 2-chloro-5-methyl-maleylacetate  (intracellular)
   Genes: Tola_1754

3. Toluene,NADPH:oxogen oxidoreductase (3-hydroxylating) (MNXR15357_i), EC 1.14.13.-
   H2O + 3-phenylphenol + NADP(+) <=> H(+) + dioxygen + NADPH + toluene  (intracellular)
   Genes: Tola_2706

Genes: Tola_1754, Tola_2706